Pentose phosphate pathway in an organism or community that the file does not name
Subsystem of gimme_rna_output (diCenzo-GC/Tn-Core), a genome-scale metabolic model of an organism or community that the file does not name. It holds 18 reactions and 30 genes.
The model file names no subsystems; reactions are grouped by the subsystem or pathway that their identifiers have in BiGG, VMH, KEGG or MetaCyc, so a group may be only a fragment of its pathway.

reaction | equation | compartment | EC | gene rule | PMID
rxn01986_c0: 2-Deoxy-D-ribose 1-phosphate 1,5-phosphomutase | deoxyribose-1-phosphate -> deoxyribose-5-phosphate | cytosol | 5.4.2.7 | smc04119 | - Closed in the default model.
rxn00784_c0: 2-Deoxy-D-ribose-5-phosphate acetaldehyde-lyase | deoxyribose-5-phosphate -> Acetaldehyde + Glyceraldehyde3-phosphate | cytosol | 4.1.2.4 | smc02333 or smb21300 | - Closed in the default model.
rxn01200_c0: Sedoheptulose-7-phosphate:D-glyceraldehyde-3-phosphate | Glyceraldehyde3-phosphate + Sedoheptulose7-phosphate <-> D-Xylulose5-phosphate + ribose-5-phosphate | cytosol | 2.2.1.1 | (smc03978 or smb20200 or smc02342) or smc00269 or smc00270 | -
rxn00770_c0: ATP:D-ribose-5-phosphate pyrophosphotransferase | ATP + ribose-5-phosphate <-> AMP + PRPP | cytosol | 2.7.6.1 | smc02686 | -
rxn00777_c0: D-Ribose-5-phosphate ketol-isomerase | ribose-5-phosphate <-> D-Ribulose5-phosphate | cytosol | 5.3.1.6 | (smc01613 or smb20371) or smc00152 | -
rxn01116_c0: D-Ribulose-5-phosphate 3-epimerase | D-Ribulose5-phosphate <-> D-Xylulose5-phosphate | cytosol | 5.1.3.1 | smc00511 or smb20195 | -
rxn01187_c0: D-Xylulose 5-phosphate D-glyceraldehyde-3-phosphate-lyase | H+ + D-Xylulose5-phosphate + Phosphate -> Acetylphosphate + H2O + Glyceraldehyde3-phosphate | cytosol | 4.1.2.22, 4.1.2.9 | sma1084 or smc04146 | - Closed in the default model.
rxn01333_c0: Sedoheptulose-7-phosphate:D-glyceraldehyde-3-phosphate | Glyceraldehyde3-phosphate + Sedoheptulose7-phosphate <-> D-fructose-6-phosphate + D-Erythrose4-phosphate | cytosol | 2.2.1.2 | smc02495 | -
rxn03884_c0: 2-dehydro-3-deoxy-D-gluconate-6-phosphate | 2-Keto-3-deoxy-6-phosphogluconate <-> Glyceraldehyde3-phosphate + Pyruvate | cytosol | 4.1.2.-, 4.1.2.14 | smc02043 or smc03153 | -
rxn01975_c0: beta-D-Glucose-6-phosphate:NADP+ 1-oxoreductase | NADP + beta-D-Glucose 6-phosphate <-> H+ + NADPH + 6-phospho-D-glucono-1-5-lactone | cytosol | 1.1.1.49 | smc03070 | -
rxn01476_c0: 6-Phospho-D-glucono-1,5-lactone lactonohydrolase | H2O + 6-phospho-D-glucono-1-5-lactone -> H+ + 6-Phospho-D-gluconate | cytosol | 3.1.1.31 | smc03069 | -
rxn01477_c0: 6-Phospho-D-gluconate hydro-lyase | 6-Phospho-D-gluconate -> H2O + 2-Keto-3-deoxy-6-phosphogluconate | cytosol | 4.2.1.12 | smc03068 or sma0235 | -
rxn01115_c0: 6-Phospho-D-gluconate:NADP+ 2-oxidoreductase (decarboxylating) | NADP + 6-Phospho-D-gluconate -> CO2 + NADPH + D-Ribulose5-phosphate | cytosol | 1.1.1.351, 1.1.1.44 | smc04262 | -
rxn00772_c0: ATP:D-ribose 5-phosphotransferase | ATP + D-Ribose -> ADP + ribose-5-phosphate | cytosol | 2.7.1.15 | smc01103 | - Closed in the default model.
rxn01121_c0: D-gluconate hydro-lyase | GLCN -> H2O + 2-keto-3-deoxygluconate | cytosol | 4.2.1.140, 4.2.1.39 | sma0064 or smb20510 | - Closed in the default model.
rxn01123_c0: ATP:2-dehydro-3-deoxy-D-gluconate 6-phosphotransferase | ATP + 2-keto-3-deoxygluconate -> ADP + 2-Keto-3-deoxy-6-phosphogluconate | cytosol | 2.7.1.178, 2.7.1.45 | smc01531 | - Closed in the default model.
rxn01275_c0: ATP:D-Gluconate 6-phosphotransferase | ATP + GLCN -> ADP + 6-Phospho-D-gluconate | cytosol | 2.7.1.12 | smb21119 or smb21355 | - Closed in the default model.
rxn00778_c0: D-Ribose 1,5-phosphomutase | Ribose 1-phosphate -> ribose-5-phosphate | cytosol | 5.4.2.2, 5.4.2.7 | smc04119 | - Closed in the default model.